Pathway: Inositol phosphate metabolism - Francisella tularensis subsp. tularensis WY96-3418
KEGG pathway ftw00562
Organism: Francisella tularensis subsp. tularensis WY96-3418 (Prokaryotes > Bacteria > other Gammaproteobacteria > Francisella)
Derived from the reference map by orthology, which does not show that the pathway is active here.
Class: Metabolism > Carbohydrate metabolism

## Reactions
* 1D-myo-Inositol 3-phosphate => myo-Inositol. 1D-myo-Inositol 3-phosphate + H2O <=> myo-Inositol + Orthophosphate (R01187, EC 3.1.3.25). Catalysed by myo-inositol-1(or 4)-monophosphatase: FTW_0507.
* 1-Phosphatidyl-D-myo-inositol => Inositol 1-phosphate. 1-Phosphatidyl-D-myo-inositol + H2O <=> Inositol 1-phosphate + 1,2-Diacyl-sn-glycerol (R03332, EC 3.1.4.3). Catalysed by phospholipase C: FTW_1838.
* Inositol 1-phosphate => myo-Inositol. Inositol 1-phosphate + H2O <=> myo-Inositol + Orthophosphate (R01185, EC 3.1.3.25). Catalysed by myo-inositol-1(or 4)-monophosphatase: FTW_0507.
* Glycerone phosphate => D-Glyceraldehyde 3-phosphate. D-Glyceraldehyde 3-phosphate <=> Glycerone phosphate (R01015, EC 5.3.1.1). Catalysed by triosephosphate isomerase (TIM): tpiA (FTW_0156).
* myo-Inositol 4-phosphate => myo-Inositol. myo-Inositol 4-phosphate + H2O <=> myo-Inositol + Orthophosphate (R01186, EC 3.1.3.25). Catalysed by myo-inositol-1(or 4)-monophosphatase: FTW_0507.
